One subsystem of 997879.7 (emmamglass/PATHGENN), a genome-scale metabolic model of Bacteroides fragilis CL03T12C07: 9 reactions and 16 genes.
The model file names no subsystems; reactions are grouped by the subsystem or pathway that their identifiers have in BiGG, VMH, KEGG or MetaCyc, so a group may be only a fragment of its pathway.
Identifiers like hpaz:K756_11830 are KEGG genes, often of other species, which seem to stand in for this genome's matching genes.

- R-S-Glutathione + H2O <-> R-S-Cysteinylglycine + L-Glutamate in the cytosol. (5-Glutamyl)-peptide:amino-acid 5-glutamyltransferase (EC 2.3.2.2), encoded by hpaz:K756_11830.
- H2O + GSH <-> L-Glutamate + Cys-Gly in the cytosol. Glutathione Gamma-Glutamylaminopeptidase (EC 2.3.2.2, 3.4.19.13), encoded by hpaz:K756_11830.
- ATP + L-Glutamate + L-Cysteine -> gamma-Glutamylcysteine + ADP + Phosphate + H+ in the cytosol. Gamma-Glutamylcysteine Synthetase (EC 6.3.2.2), encoded by mbas:ALGA_4225.
- Cys-Gly + H2O <-> Glycine + L-Cysteine in the cytosol. L-cysteinylglycine dipeptidase (EC 3.4.11.1, 3.4.11.2, 3.4.11.23), encoded by bfr:BF0780 or erl:AOC36_04915 or selt:BCS37_04265 or bfg:BF638R_0645 or bfr:BF3239 or nco:AAW31_09975 or dsf:UWK_00061.
- R-S-Cysteinylglycine + H2O <-> R-S-Alanine + Glycine in the cytosol. Cytosol Aminopeptidase (EC 3.4.11.1, 3.4.11.2, 3.4.11.23), encoded by bfr:BF0780 or erl:AOC36_04915 or selt:BCS37_04265 or bfg:BF638R_0645 or bfr:BF3239 or nco:AAW31_09975 or dsf:UWK_00061.
- L-Amino acid + GSH <-> (5-L-Glutamyl)-L-amino acid + Cys-Gly in the cytosol. Glutathione:L-Amino-Acid 5-Glutamyltransferase (EC 2.3.2.2), encoded by hpaz:K756_11830.
- NADP + Isocitrate -> NADPH + CO2 + 2-Oxoglutarate in the cytosol. Isocitrate Dehydrogenase (Nadp+) (EC 1.1.1.42), encoded by bfg:BF638R_3568.
- H2O2 + 2 GSH -> 2 H2O + Oxidized glutathione in the cytosol. GLUTATHIONE PEROXIDASE 6 (EC 1.11.1.9), encoded by bfb:VU15_17370 or prn:BW723_00545 or peg:E5R92_01000 or lao:AOX59_11670 or eli:ELI_06990.
- NADPH + H+ + Oxidized glutathione <-> NADP + 2 GSH in the cytosol. Glutathione Reductase (Nadph) (EC 1.6.4.2, 1.8.1.7), encoded by llm:llmg_2331.

Subsystem: Glutathione metabolism